# Cardiolipin Biosynthesis CL(18:4(6Z,9Z,12Z,15Z)/20:5(5Z,8Z,11Z,14Z,17Z)/20:2(11Z,14Z)/20:3(11Z,14Z,17Z)) (PW304075)

Organism: Mus musculus
Category: Metabolic
Propagated by homology from PW222043

## Reactions among these elements
1. Dihydroxyacetone phosphate + NADH => Glycerol 3-phosphate + NAD; catalysed by Glycerol-3-phosphate dehydrogenase [NAD(+)], cytoplasmic (Gpd1)
2. Stearidonoyl-CoA + Glycerol 3-phosphate => Coenzyme A + LysoPA(18:4(6Z,9Z,12Z,15Z)/0:0); catalysed by Glycerol-3-phosphate acyltransferase (Gpam)
3. LysoPA(18:4(6Z,9Z,12Z,15Z)/0:0) + Eicosapentaenoyl-CoA => Coenzyme A + PA(18:4(6Z,9Z,12Z,15Z)/20:5(5Z,8Z,11Z,14Z,17Z)); catalysed by 1-Acyl-sn-glycerol-3-phosphate acyltransferase epsilon

## Proteins
Glycerol-3-phosphate dehydrogenase [NAD(+)], cytoplasmic (Gpd1, P13707); Glycerol-3-phosphate dehydrogenase [NAD(+)], cytoplasmic (Gpd1, Q5DTS5); 1-Acyl-sn-glycerol-3-phosphate acyltransferase epsilon (Agpat5, Q9D1E8); 1-acyl-sn-glycerol-3-phosphate acyltransferase epsilon (Agpat5, Q8CGN6); Phosphatidate cytidylyltransferase 2 (Cds2, Q99L43); Phosphatidate cytidylyltransferase 2 (Cds2, Q6NSU1); CDP-diacylglycerol--glycerol-3-phosphate 3-phosphatidyltransferase, mitochondrial (Pgs1, Q8BHF7); CDP-diacylglycerol--glycerol-3-phosphate 3-phosphatidyltransferase, mitochondrial (Pgs1, Q8R4R7); Phosphatidylglycerophosphatase and protein-tyrosine phosphatase 1 (Ptpmt1, Q66GT5); Phosphatidylglycerophosphatase and protein-tyrosine phosphatase 1 (Ptpmt1, Q9D622); Glycerol-3-phosphate acyltransferase; Cardiolipin synthase

## Genes in the diagram
Gpam, Crls1

## Metabolites
Coenzyme A; Cytidine monophosphate; Cytidine triphosphate; Dihydroxyacetone phosphate; Eicosapentaenoyl-CoA; Glycerol 3-phosphate; Hydrogen Ion; LysoPA(18:4(6Z,9Z,12Z,15Z)/0:0); NAD; NADH; PA(18:4(6Z,9Z,12Z,15Z)/20:5(5Z,8Z,11Z,14Z,17Z)); PG(16:0/16:0); Phosphate; Pyrophosphate; Stearidonoyl-CoA; Water

## Summary
Cardiolipin (CL) is an important component of the inner mitochondrial membrane where it constitutes about 20% of the total lipid composition. It is essential for the optimal function of numerous enzymes that are involved in mitochondrial energy metabolism (Wikipedia). Cardiolipin biosynthesis occurs mainly in the mitochondria, but there also exists an alternative synthesis route for CDP-diacylglycerol that takes place in the endoplasmic reticulum. This second route may supplement this pathway. All membrane-localized enzymes are coloured dark green in the image. First, dihydroxyacetone phosphate (or glycerone phosphate) from glycolysis is used by the cytosolic enzyme glycerol-3-phosphate dehydrogenase [NAD(+)] to synthesize sn-glycerol 3-phosphate. Second, the mitochondrial outer membrane enzyme glycerol-3-phosphate acyltransferase esterifies an acyl-group to the sn-1 position of sn-glycerol 3-phosphate to form 1-acyl-sn-glycerol 3-phosphate (lysophosphatidic acid or LPA). Third, the enzyme 1-acyl-sn-glycerol-3-phosphate acyltransferase converts LPA into phosphatidic acid (PA or 1,2-diacyl-sn-glycerol 3-phosphate) by esterifying an acyl-group to the sn-2 position of the glycerol backbone. PA is then transferred to the inner mitochondrial membrane to continue cardiolipin synthesis. Fourth, magnesium-dependent phosphatidate cytidylyltransferase catalyzes the conversion of PA into CDP-diacylglycerol. Fifth, CDP-diacylglycerol--glycerol-3-phosphate 3-phosphatidyltransferase synthesizes phosphatidylglycerophosphate (PGP). Sixth, phosphatidylglycerophosphatase and protein-tyrosine phosphatase dephosphorylates PGP to form phosphatidylglycerol (PG). Last, cardiolipin synthase catalyzes the synthesis of cardiolipin by transferring a phosphatidyl group from a second CDP-diacylglycerol to PG. It requires a divalent metal cation cofactor.